Pantothenate and CoA biosynthesis in Gardnerella vaginalis 315-A
Subsystem of 879307.3 (emmamglass/Gardnerella_Pangenome), a genome-scale metabolic model of Gardnerella vaginalis 315-A. It holds 8 reactions and 6 genes.
The model file names no subsystems; reactions are grouped by the subsystem or pathway that their identifiers have in BiGG, VMH, KEGG or MetaCyc, so a group may be only a fragment of its pathway.
The model names genes by KEGG entries, such as gvh:HMPREF9231_0649. These are probably homologs, not this organism's own genes.

reaction | equation | compartment | EC | gene rule | PMID
rxn02128_c: ATP:pantothenate 4'-phosphotransferase | Pantetheine + ATP ⇌ Phosphopantetheine + ADP + H+ | cytosol | 2.7.1.33, 2.7.1.34 | gvh:HMPREF9231_0649 | -
rxn32643_c: Pantetheine-Phosphate Adenylyltransferase | ATP + Phosphopantetheine → Dephospho-CoA + PPi | cytosol | 2.7.7.3 | gvh:HMPREF9231_0402 | -
rxn33067_c: Dephospho-Coa Kinase | ATP + Dephospho-CoA → ADP + CoA + H+ | cytosol | 2.7.1.24 | gvg:HMPREF0421_20978 | -
rxn12510_c: ATP:pantothenate 4'-phosphotransferase | PAN + ATP ⇌ 4-phosphopantothenate + ADP + H+ | cytosol | 2.7.1.33 | gvh:HMPREF9231_0649 | -
rxn03047_c: ATP:pantothenate 4'-phosphotransferase | N-Pantothenoylcysteine + ATP ⇌ (R)-4'-Phosphopantothenoyl-L-cysteine + ADP + H+ | cytosol | 2.7.1.33 | gvh:HMPREF9231_0649 | -
rxn33164_c: Acetolactate Synthase | 2 Pyruvate + H+ → ALCTT + CO2 | cytosol | 2.2.1.6 | gvh:HMPREF9231_0674 | -
rxn37906_c: (R)-Pantoate:NADP+ 2-oxidoreductase | Pantoate + NADP ⇌ 2-Dehydropantoate + NADPH + H+ | cytosol | 1.1.1.169 | gvh:HMPREF9231_0081 | -
rxn06023_c: CoA:apo-[acyl-carrier-protein] pantetheinephosphotransferase | apo-ACP + CoA ⇌ Adenosine 3-5-bisphosphate + ACP | cytosol | 2.7.8.-, 2.7.8.7 | gvh:HMPREF9231_0309 | -

Genes: gvh:HMPREF9231_0649, gvh:HMPREF9231_0402, gvh:HMPREF9231_0674, gvh:HMPREF9231_0081, gvh:HMPREF9231_0309, gvg:HMPREF0421_20978